A KEGG organism pathway
Organism: Novosphingobium sp. THN1 (Prokaryotes > Bacteria > Alphaproteobacteria > Novosphingobium)
Genes are placed on KEGG's reference pathway by orthology. The organism may not use every step.
Only part of this genome's gene assignments is listed here.

Reaction sequence 1 (genes listed for only part of it):
1) GTP => 2,5-Diamino-6-(5-phospho-D-ribosylamino)pyrimidin-4(3H)-one. GTP + 4 H2O <=> Formate + 2,5-Diamino-6-(5-phospho-D-ribosylamino)pyrimidin-4(3H)-one + 2 Orthophosphate (R00425, EC 3.5.4.25). Catalysed by GTP cyclohydrolase II: ribA (C7W88_03980); 3,4-dihydroxy 2-butanone 4-phosphate synthase / GTP cyclohydrolase II: ribB (C7W88_21100).
2) 2,5-Diamino-6-(5-phospho-D-ribosylamino)pyrimidin-4(3H)-one => 5-Amino-6-(5'-phosphoribosylamino)uracil. 2,5-Diamino-6-(5-phospho-D-ribosylamino)pyrimidin-4(3H)-one + H2O <=> 5-Amino-6-(5'-phosphoribosylamino)uracil + Ammonia (R03459, EC 3.5.4.26). Catalysed by diaminohydroxyphosphoribosylaminopyrimidine deaminase / 5-amino-6-(5-phosphoribosylamino)uracil reductase: ribD (C7W88_07730).
3) 5-Amino-6-(5'-phosphoribosylamino)uracil => 5-Amino-6-(5'-phospho-D-ribitylamino)uracil. 5-Amino-6-(5'-phospho-D-ribitylamino)uracil + NADP+ <=> 5-Amino-6-(5'-phosphoribosylamino)uracil + NADPH + H+ (R03458, EC 1.1.1.193). Catalysed by diaminohydroxyphosphoribosylaminopyrimidine deaminase / 5-amino-6-(5-phosphoribosylamino)uracil reductase: ribD.
4) 5-Amino-6-(5'-phospho-D-ribitylamino)uracil => 5-Amino-6-(1-D-ribitylamino)uracil. Reaction R07280.
5) New starting compound: D-Ribulose 5-phosphate => L-3,4-Dihydroxybutan-2-one 4-phosphate. D-Ribulose 5-phosphate <=> L-3,4-Dihydroxybutan-2-one 4-phosphate + Formate (R07281, EC 4.1.99.12). Catalysed by 3,4-dihydroxy 2-butanone 4-phosphate synthase / GTP cyclohydrolase II: ribB.
6) 5-Amino-6-(1-D-ribitylamino)uracil + L-3,4-Dihydroxybutan-2-one 4-phosphate => 6,7-Dimethyl-8-(D-ribityl)lumazine. 5-Amino-6-(1-D-ribitylamino)uracil + L-3,4-Dihydroxybutan-2-one 4-phosphate <=> 6,7-Dimethyl-8-(D-ribityl)lumazine + 2 H2O + Orthophosphate (R04457, EC 2.5.1.78). Catalysed by 6,7-dimethyl-8-ribityllumazine synthase: C7W88_14050.
7) 6,7-Dimethyl-8-(D-ribityl)lumazine => Riboflavin. 2 6,7-Dimethyl-8-(D-ribityl)lumazine <=> Riboflavin + 5-Amino-6-(1-D-ribitylamino)uracil (R00066, EC 2.5.1.9). Catalysed by riboflavin synthase: C7W88_07725.
8) Riboflavin => FMN. ATP + Riboflavin <=> ADP + FMN (R00549, EC 2.7.1.26). Catalysed by riboflavin kinase / FMN adenylyltransferase: C7W88_04065.
9) FMN => FAD. ATP + FMN <=> Diphosphate + FAD (R00161, EC 2.7.7.2). Catalysed by riboflavin kinase / FMN adenylyltransferase: C7W88_04065.

Further reactions:
* Dimethylallyl diphosphate => Dimethylallyl phosphate. Dimethylallyl diphosphate + H2O <=> Dimethylallyl phosphate + Orthophosphate (R12896, EC 3.6.1.-). Catalysed by ADP-ribose diphosphatase: C7W88_08620.

The pathway described above: Riboflavin metabolism - Novosphingobium sp. THN1
KEGG pathway not00740
Class: Metabolism > Metabolism of cofactors and vitamins
